AGORA2 Porphyromonadaceae nov ERR2221202: Transport, periplasmatic
Organism: Porphyromonadaceae nov ERR2221202
134 reactions.
Reactions are grouped by the subsystem they have in other AGORA2 strains.

reaction | equation | compartment | EC | gene rule | PMID
meso-2,6-Diaminoheptanedioate diffusion extracellular to periplasm | meso-2,6-Diaminoheptanedioate [extracellular] <-> meso-2,6-Diaminoheptanedioate [periplasm] | several | - | - | -
meso-2,6-Diaminoheptanedioate transport via proton symport, reversible, periplasmatic | meso-2,6-Diaminoheptanedioate [periplasm] + H+ [periplasm] <-> meso-2,6-Diaminoheptanedioate [cytoplasm] + H+ [cytoplasm] | several | - | - | -
acetate diffusion extracellular to periplasm | Acetate [extracellular] <-> Acetate [periplasm] | several | - | - | -
acetate transporter, periplasmatic | Acetate [periplasm] <-> Acetate [cytoplasm] | several | - | - | -
Adenosine diffusion extracellular to periplasm | Adenosine [extracellular] <-> Adenosine [periplasm] | several | - | - | -
Adenosine Transport Cnt3, periplasmatic | Adenosine [periplasm] + H+ [periplasm] <-> Adenosine [cytoplasm] + H+ [cytoplasm] | several | - | - | -
Adenosylcobalamin diffusion extracellular to periplasm | Adenosylcobalamin [extracellular] <-> Adenosylcobalamin [periplasm] | several | - | - | -
Adenosylcobalamin transport via ABC system, periplasmatic | Adenosylcobalamin [periplasm] + ATP [cytoplasm] + H2O [cytoplasm] -> Adenosylcobalamin [cytoplasm] + ADP [cytoplasm] + H+ [cytoplasm] + phosphate [cytoplasm] | several | - | - | -
Arabinotriose diffusion extracellular to periplasm | Arabinotriose [extracellular] <-> Arabinotriose [periplasm] | several | - | - | -
L-arabinose diffusion extracellular to periplasm | L-arabinose [extracellular] <-> L-arabinose [periplasm] | several | - | - | -
L-arginine diffusion extracellular to periplasm | L-arginine [extracellular] <-> L-arginine [periplasm] | several | - | - | -
L-arginine transport via ABC system, periplasmatic | L-arginine [periplasm] + ATP [cytoplasm] + H2O [cytoplasm] -> ADP [cytoplasm] + L-arginine [cytoplasm] + H+ [cytoplasm] + phosphate [cytoplasm] | several | 3.6.3.21 | - | -
Benzamide transport via proton symport, periplasm | Benzamide [periplasm] + H+ [periplasm] <-> Benzamide [cytoplasm] + H+ [cytoplasm] | several | - | - | -
beta-glucuronidase reaction product export Benzoate, periplasmatic | benzoate [cytoplasm] -> benzoate [periplasm] | several | - | - | -
benzoate diffusion extracellular to periplasm | benzoate [extracellular] <-> benzoate [periplasm] | several | - | - | -
calcium(2+) diffusion extracellular to periplasm | calcium(2+) [extracellular] <-> calcium(2+) [periplasm] | several | 3.6.3.8 | - | -
Calcium transport via proton antiport, irreversible, periplasmatic | calcium(2+) [periplasm] + H+ [cytoplasm] -> calcium(2+) [cytoplasm] + H+ [periplasm] | several | - | - | -
Cob(I)alamin diffusion extracellular to periplasm | Cob(I)alamin [extracellular] <-> Cob(I)alamin [periplasm] | several | - | - | -
Cob(1)alamin transport via ABC system, periplasmatic | ATP [cytoplasm] + Cob(I)alamin [periplasm] + H2O [cytoplasm] -> ADP [cytoplasm] + Cob(I)alamin [cytoplasm] + H+ [cytoplasm] + phosphate [cytoplasm] | several | 3.6.3.33 | - | -
Cob(II)alamin diffusion extracellular to periplasm | Cob(II)alamin [extracellular] <-> Cob(II)alamin [periplasm] | several | - | - | -
Cob(II)alamin transport via ABC system, periplasmatic | ATP [cytoplasm] + Cob(II)alamin [periplasm] + H2O [cytoplasm] -> ADP [cytoplasm] + Cob(II)alamin [cytoplasm] + H+ [cytoplasm] + phosphate [cytoplasm] | several | - | - | -
L-cysteinylglycine diffusion extracellular to periplasm | L-cysteinylglycine [extracellular] <-> L-cysteinylglycine [periplasm] | several | - | - | -
Cys-Gly Transport in via Proton Symport, periplasmatic | L-cysteinylglycine [periplasm] + 2 H+ [periplasm] -> L-cysteinylglycine [cytoplasm] + 2 H+ [cytoplasm] | several | - | - | -
Chloride diffusion extracellular to periplasm | Chloride [extracellular] <-> Chloride [periplasm] | several | - | - | -
Major Facilitator(MFS) TCDB:2.A.1.14.6, periplasmatic | Chloride [periplasm] <-> Chloride [cytoplasm] | several | - | - | -
carbon dioxide diffusion extracellular to periplasm | CO2 [extracellular] <-> CO2 [periplasm] | several | - | - | -
CO2 Transporter via Diffusion, periplasmatic | CO2 [periplasm] <-> CO2 [cytoplasm] | several | - | - | -
Co2+ diffusion extracellular to periplasm | Co2+ [extracellular] <-> Co2+ [periplasm] | several | - | - | -
cobalt transport in/out via permease (no H+), periplasmatic | Co2+ [cytoplasm] <-> Co2+ [periplasm] | several | - | - | -
chromate transport out via proton antiport, periplasmatic | chromate [cytoplasm] + H+ [periplasm] <-> chromate [periplasm] + H+ [cytoplasm] | several | - | - | -
chromate diffusion extracellular to periplasm | chromate [extracellular] <-> chromate [periplasm] | several | - | - | -
Cu2+ diffusion extracellular to periplasm | Cu2+ [extracellular] <-> Cu2+ [periplasm] | several | - | - | -
Copper transport via ABC system, periplasmatic | ATP [cytoplasm] + Cu2+ [periplasm] + H2O [cytoplasm] -> ADP [cytoplasm] + Cu2+ [cytoplasm] + H+ [cytoplasm] + phosphate [cytoplasm] | several | - | - | -
Cytidine diffusion extracellular to periplasm | Cytidine [extracellular] <-> Cytidine [periplasm] | several | - | - | -
Cytidine Transport in via Proton Symport, Reversible, periplasmatic | Cytidine [periplasm] + H+ [periplasm] <-> Cytidine [cytoplasm] + H+ [cytoplasm] | several | - | - | -
2-deoxyadenosine diffusion extracellular to periplasm | 2-deoxyadenosine [extracellular] <-> 2-deoxyadenosine [periplasm] | several | - | - | -
deoxyadenosine transport in via proton symport reversible, periplasmatic | 2-deoxyadenosine [periplasm] + H+ [periplasm] <-> 2-deoxyadenosine [cytoplasm] + H+ [cytoplasm] | several | - | - | -
Deoxycytidine diffusion extracellular to periplasm | Deoxycytidine [extracellular] <-> Deoxycytidine [periplasm] | several | - | - | -
deoxycytidine transport in via proton symport reversible, periplasmatic | Deoxycytidine [periplasm] + H+ [periplasm] <-> Deoxycytidine [cytoplasm] + H+ [cytoplasm] | several | - | - | -
laurate diffusion extracellular to periplasm | laurate [extracellular] <-> laurate [periplasm] | several | - | - | -
Fatty acid (dodecanoate) transport via facilitated irreversible diffusion, periplasmatic | laurate [periplasm] <-> laurate [cytoplasm] | several | - | - | -
Deoxyguanosine diffusion extracellular to periplasm | Deoxyguanosine [extracellular] <-> Deoxyguanosine [periplasm] | several | - | - | -
deoxyguanosine transport in via proton symport, periplasmatic | Deoxyguanosine [periplasm] + H+ [periplasm] -> Deoxyguanosine [cytoplasm] + H+ [cytoplasm] | several | - | - | -
Deoxyinosine diffusion extracellular to periplasm | Deoxyinosine [extracellular] <-> Deoxyinosine [periplasm] | several | - | - | -
deoxyinosine transport in via proton symport, periplasmatic | Deoxyinosine [periplasm] + H+ [periplasm] -> Deoxyinosine [cytoplasm] + H+ [cytoplasm] | several | - | - | -
Deoxyuridine diffusion extracellular to periplasm | Deoxyuridine [extracellular] <-> Deoxyuridine [periplasm] | several | - | - | -
deoxyuridine transport in via proton symport, periplasmatic | Deoxyuridine [periplasm] + H+ [periplasm] -> Deoxyuridine [cytoplasm] + H+ [cytoplasm] | several | - | - | -
Fe2+ diffusion extracellular to periplasm | Fe2+ [extracellular] <-> Fe2+ [periplasm] | several | - | - | -
iron (II) transport via ABC system, periplasmatic | ATP [cytoplasm] + Fe2+ [periplasm] + H2O [cytoplasm] -> ADP [cytoplasm] + Fe2+ [cytoplasm] + H+ [cytoplasm] + phosphate [cytoplasm] | several | - | - | -
Fe3+ diffusion extracellular to periplasm | Fe3+ [extracellular] <-> Fe3+ [periplasm] | several | - | - | -
iron (III) transport via ABC system, periplasmatic | ATP [cytoplasm] + Fe3+ [periplasm] + H2O [cytoplasm] -> ADP [cytoplasm] + Fe3+ [cytoplasm] + H+ [cytoplasm] + phosphate [cytoplasm] | several | 3.6.3.30 | - | -
Folate diffusion extracellular to periplasm | Folate [extracellular] <-> Folate [periplasm] | several | - | - | -
FOLt, periplasmatic | Folate [periplasm] + H+ [periplasm] <-> Folate [cytoplasm] + H+ [cytoplasm] | several | - | - | -
Formate diffusion extracellular to periplasm | Formate [extracellular] <-> Formate [periplasm] | several | - | - | -
formate transport in via proton symport, periplasmatic | Formate [periplasm] + H+ [periplasm] <-> Formate [cytoplasm] + H+ [cytoplasm] | several | - | - | -
galactitol diffusion extracellular to periplasm | galactitol [extracellular] <-> galactitol [periplasm] | several | - | - | -
Galactitol transport via PEP:Pyr PTS, periplasmatic | galactitol [periplasm] + Phosphoenolpyruvate [cytoplasm] -> Galactitol 1-phosphate [cytoplasm] + Pyruvate [cytoplasm] | several | - | - | -
galacturonate transport in via proton symport, periplasmatic | D-Galacturonate [cytoplasm] + H+ [cytoplasm] <-> D-Galacturonate [periplasm] + H+ [periplasm] | several | - | - | -
D-Galacturonate diffusion extracellular to periplasm | D-Galacturonate [extracellular] <-> D-Galacturonate [periplasm] | several | - | - | -
D-glucuronate diffusion extracellular to periplasm | D-glucuronate [extracellular] <-> D-glucuronate [periplasm] | several | - | - | -
glucuronate transport in via proton symport, periplasmatic | D-glucuronate [periplasm] + H+ [periplasm] <-> D-glucuronate [cytoplasm] + H+ [cytoplasm] | several | - | - | -
L-glutamate diffusion extracellular to periplasm | L-glutamate [extracellular] <-> L-glutamate [periplasm] | several | - | - | -
L-glutamate transport via proton symport, reversible, periplasmatic | L-glutamate [periplasm] + H+ [periplasm] <-> L-glutamate [cytoplasm] + H+ [cytoplasm] | several | - | - | -
Glycerol 3-phosphate diffusion extracellular to periplasm | Glycerol 3-phosphate [extracellular] <-> Glycerol 3-phosphate [periplasm] | several | - | - | -
glycerol-3-phosphate transport in via proton symport irreversible, periplasmatic | Glycerol 3-phosphate [periplasm] + H+ [periplasm] -> Glycerol 3-phosphate [cytoplasm] + H+ [cytoplasm] | several | - | - | -
Glycerol diffusion extracellular to periplasm | Glycerol [extracellular] <-> Glycerol [periplasm] | several | - | - | -
Glycerol Transport via Channel, periplasmatic | Glycerol [cytoplasm] <-> Glycerol [periplasm] | several | - | - | -
Guanosine diffusion extracellular to periplasm | Guanosine [extracellular] <-> Guanosine [periplasm] | several | - | - | -
Guanosine Transport in via Proton Symport Reversible, periplasmatic | Guanosine [periplasm] + H+ [periplasm] <-> Guanosine [cytoplasm] + H+ [cytoplasm] | several | - | - | -
Oxidized glutathione diffusion extracellular to periplasm | Oxidized glutathione [extracellular] <-> Oxidized glutathione [periplasm] | several | - | - | -
oxidized glutathione irreversible uniport, periplasmatic | Oxidized glutathione [periplasm] -> Oxidized glutathione [cytoplasm] | several | - | - | -
Water diffusion extracellular to periplasm | H2O [extracellular] <-> H2O [periplasm] | several | - | - | -
H2O Transport via Diffusion, periplasmatic | H2O [periplasm] <-> H2O [cytoplasm] | several | - | - | -
L-histidine diffusion extracellular to periplasm | L-histidine [extracellular] <-> L-histidine [periplasm] | several | - | - | -
L-histidine transport via ABC system, periplasmatic | ATP [cytoplasm] + H2O [cytoplasm] + L-histidine [periplasm] -> ADP [cytoplasm] + H+ [cytoplasm] + L-histidine [cytoplasm] + phosphate [cytoplasm] | several | 3.6.3.21 | - | -
proton diffusion extracellular to periplasm | H+ [extracellular] <-> H+ [periplasm] | several | - | - | -
Inosine diffusion extracellular to periplasm | Inosine [extracellular] <-> Inosine [periplasm] | several | - | - | -
Inosine Transport in via Proton Symport, Reversible, periplasmatic | H+ [periplasm] + Inosine [periplasm] <-> H+ [cytoplasm] + Inosine [cytoplasm] | several | - | - | -
potassium diffusion extracellular to periplasm | potassium [extracellular] <-> potassium [periplasm] | several | - | - | -
potassium transport via uniport reversible (facilitated diffusion), periplasmatic | potassium [periplasm] <-> potassium [cytoplasm] | several | - | - | -
potassium proton antiporter irreversible, periplasmatic | H+ [periplasm] + potassium [cytoplasm] -> H+ [cytoplasm] + potassium [periplasm] | several | - | - | -
L-leucine diffusion extracellular to periplasm | L-leucine [extracellular] <-> L-leucine [periplasm] | several | - | - | -
L-leucine reversible transport via proton symport, periplasmatic | H+ [periplasm] + L-leucine [periplasm] <-> H+ [cytoplasm] + L-leucine [cytoplasm] | several | - | - | -
L-lysine diffusion extracellular to periplasm | L-lysine [extracellular] <-> L-lysine [periplasm] | several | - | - | -
L-lysine transport out via proton antiport reversible, periplasmatic | H+ [periplasm] + L-lysine [cytoplasm] <-> H+ [cytoplasm] + L-lysine [periplasm] | several | - | - | -
magnesium diffusion extracellular to periplasm | magnesium [extracellular] <-> magnesium [periplasm] | several | - | - | -
magnesium transport via ABC system, periplasmatic | ATP [cytoplasm] + H2O [cytoplasm] + magnesium [periplasm] -> ADP [cytoplasm] + H+ [cytoplasm] + magnesium [cytoplasm] + phosphate [cytoplasm] | several | - | - | -
Mn2+ diffusion extracellular to periplasm | Mn2+ [extracellular] <-> Mn2+ [periplasm] | several | - | - | -
manganese transport in via proton symport, periplasmatic | H+ [periplasm] + Mn2+ [periplasm] -> H+ [cytoplasm] + Mn2+ [cytoplasm] | several | - | - | -
Menaquinone 7 diffusion extracellular to periplasm | Menaquinone 7 [extracellular] <-> Menaquinone 7 [periplasm] | several | - | - | -
Menaquinone secretion (menaquinone 7), periplasmatic | Menaquinone 7 [periplasm] -> Menaquinone 7 [cytoplasm] | several | - | - | -
Nitrous oxide diffusion extracellular to periplasm | Nitrous oxide [extracellular] <-> Nitrous oxide [periplasm] | several | - | - | -
Sodium diffusion extracellular to periplasm | Sodium [extracellular] <-> Sodium [periplasm] | several | - | - | -
Sodium Proton Antiporter (H:Na Is 1:1), periplasmatic | H+ [periplasm] + Sodium [cytoplasm] <-> H+ [cytoplasm] + Sodium [periplasm] | several | - | - | -
Transport of Ammonium ion, periplasmatic | Ammonium [periplasm] <-> Ammonium [cytoplasm] | several | - | - | -
Ammonium diffusion extracellular to periplasm | Ammonium [extracellular] <-> Ammonium [periplasm] | several | - | - | -
Nitric oxide diffusion extracellular to periplasm | Nitric oxide [extracellular] <-> Nitric oxide [periplasm] | several | - | - | -
O2 transport in via diffusion, periplasmatic | O2 [periplasm] -> O2 [cytoplasm] | several | - | - | -
O2 diffusion extracellular to periplasm | O2 [extracellular] <-> O2 [periplasm] | several | - | - | -
octadecanoate (n-C18:0) diffusion extracellular to periplasm | octadecanoate (n-C18:0) [extracellular] <-> octadecanoate (n-C18:0) [periplasm] | several | - | - | -
Octadecanoate transport via proton symport, periplasmatic | H+ [periplasm] + octadecanoate (n-C18:0) [periplasm] -> H+ [cytoplasm] + octadecanoate (n-C18:0) [cytoplasm] | several | - | - | -
Protoheme diffusion extracellular to periplasm | Protoheme [extracellular] <-> Protoheme [periplasm] | several | - | - | -
Heme transport via ABC system, periplasmatic | ATP [cytoplasm] + H2O [cytoplasm] + Protoheme [periplasm] -> ADP [cytoplasm] + H+ [cytoplasm] + Protoheme [cytoplasm] + phosphate [cytoplasm] | several | - | - | -
PIt6b irreversible, periplasmatic | H+ [periplasm] + phosphate [periplasm] -> H+ [cytoplasm] + phosphate [cytoplasm] | several | - | - | -
PIt7ir, periplasmatic | 3 Sodium [periplasm] + phosphate [periplasm] -> 3 Sodium [cytoplasm] + phosphate [cytoplasm] | several | - | - | -
hydrogenphosphate diffusion extracellular to periplasm | phosphate [extracellular] <-> phosphate [periplasm] | several | - | - | -
Diphosphate export via proton symport, periplasmatic | H+ [cytoplasm] + Diphosphate [cytoplasm] -> H+ [periplasm] + Diphosphate [periplasm] | several | - | - | -
Diphosphate diffusion extracellular to periplasm | Diphosphate [extracellular] <-> Diphosphate [periplasm] | several | - | - | -
Putrescine diffusion extracellular to periplasm | Putrescine [extracellular] <-> Putrescine [periplasm] | several | - | - | -
Putrescine-ABC transport, periplasmatic | ATP [cytoplasm] + H2O [cytoplasm] + Putrescine [periplasm] -> ADP [cytoplasm] + H+ [cytoplasm] + phosphate [cytoplasm] + Putrescine [cytoplasm] | several | 3.6.3.31 | - | -
L-serine diffusion extracellular to periplasm | L-serine [extracellular] <-> L-serine [periplasm] | several | - | - | -
L-serine reversible transport via proton symport, periplasmatic | H+ [periplasm] + L-serine [periplasm] <-> H+ [cytoplasm] + L-serine [cytoplasm] | several | - | - | -
Siroheme diffusion extracellular to periplasm | Siroheme [extracellular] <-> Siroheme [periplasm] | several | - | - | -
Siroheme transport via ABC system, periplasmatic | ATP [cytoplasm] + H2O [cytoplasm] + Siroheme [periplasm] -> ADP [cytoplasm] + H+ [cytoplasm] + phosphate [cytoplasm] + Siroheme [cytoplasm] | several | - | - | -
sulfate diffusion extracellular to periplasm | sulfate [extracellular] <-> sulfate [periplasm] | several | - | - | -
sulfate transport in via proton symport, periplasmatic | H+ [periplasm] + sulfate [periplasm] <-> H+ [cytoplasm] + sulfate [cytoplasm] | several | - | - | -
Spermidine diffusion extracellular to periplasm | Spermidine [extracellular] <-> Spermidine [periplasm] | several | - | - | -
spermidine transport via ABC system, periplasmatic | ATP [cytoplasm] + H2O [cytoplasm] + Spermidine [periplasm] -> ADP [cytoplasm] + H+ [cytoplasm] + phosphate [cytoplasm] + Spermidine [cytoplasm] | several | 3.6.3.31 | - | -
Succinate diffusion extracellular to periplasm | Succinate [extracellular] <-> Succinate [periplasm] | several | - | - | -
succinate transport via proton symport, periplasmatic | H+ [periplasm] + Succinate [periplasm] <-> H+ [cytoplasm] + Succinate [cytoplasm] | several | - | - | -
L-threonine diffusion extracellular to periplasm | L-threonine [extracellular] <-> L-threonine [periplasm] | several | - | - | -
L-threonine reversible transport via proton symport, periplasmatic | H+ [periplasm] + L-threonine [periplasm] <-> H+ [cytoplasm] + L-threonine [cytoplasm] | several | - | - | -
Thymidine diffusion extracellular to periplasm | Thymidine [extracellular] <-> Thymidine [periplasm] | several | - | - | -
Thymidine Transport in via Proton Symport Reversible, periplasmatic | H+ [periplasm] + Thymidine [periplasm] <-> H+ [cytoplasm] + Thymidine [cytoplasm] | several | - | - | -
L-tryptophan diffusion extracellular to periplasm | L-tryptophan [extracellular] <-> L-tryptophan [periplasm] | several | - | - | -
L-tryptophan reversible transport via proton symport, periplasmatic | H+ [periplasm] + L-tryptophan [periplasm] <-> H+ [cytoplasm] + L-tryptophan [cytoplasm] | several | - | - | -
tetradecanoate (n-C14:0) diffusion extracellular to periplasm | tetradecanoate (n-C14:0) [extracellular] <-> tetradecanoate (n-C14:0) [periplasm] | several | - | - | -
Tetradecanoate transport via proton symport, periplasmatic | H+ [periplasm] + tetradecanoate (n-C14:0) [periplasm] -> H+ [cytoplasm] + tetradecanoate (n-C14:0) [cytoplasm] | several | - | - | -
Uridine diffusion extracellular to periplasm | Uridine [extracellular] <-> Uridine [periplasm] | several | - | - | -
Uridine Transport in via Proton Symport Reversible, periplasmatic | H+ [periplasm] + Uridine [periplasm] <-> H+ [cytoplasm] + Uridine [cytoplasm] | several | - | - | -
aldehydo-D-xylose diffusion extracellular to periplasm | aldehydo-D-xylose [extracellular] <-> aldehydo-D-xylose [periplasm] | several | - | - | -
D-Xylose Reversible Transport, periplasmatic | aldehydo-D-xylose [periplasm] <-> aldehydo-D-xylose [cytoplasm] | several | - | - | -
Zinc diffusion extracellular to periplasm | Zinc [extracellular] <-> Zinc [periplasm] | several | - | - | -
zinc transport via ABC system, periplasmatic | ATP [cytoplasm] + H2O [cytoplasm] + Zinc [periplasm] -> ADP [cytoplasm] + H+ [cytoplasm] + phosphate [cytoplasm] + Zinc [cytoplasm] | several | 3.6.3.5 | - | -